Pathway: Amino sugar and nucleotide sugar metabolism - Winogradskyella sp. J14-2
KEGG pathway wij00520
Organism: Winogradskyella sp. J14-2 (Prokaryotes > Bacteria > Bacteroidota > Winogradskyella)
Projected from a reference pathway through KEGG orthologs, so not all of it need apply to this organism.
Class: Metabolism > Glycan biosynthesis and metabolism

GDP-Man biosynthesis, Fru-6P => GDP-Man (module M01000, complete in this genome):
Step 1: D-Fructose 6-phosphate <=> D-Mannose 6-phosphate. D-Mannose 6-phosphate <=> D-Fructose 6-phosphate (R00772, EC 5.3.1.8). Catalysed by mannose-6-phosphate isomerase: BWZ20_04850.
Step 2: D-Mannose 6-phosphate <=> D-Mannose 1-phosphate (R01818, EC 5.4.2.8). Catalysed by phosphomannomutase: BWZ20_00830.
Step 3: D-Mannose 1-phosphate <=> GDP-mannose. GTP + D-Mannose 1-phosphate <=> Diphosphate + GDP-mannose (R00885, EC 2.7.7.13). Catalysed by mannose-1-phosphate guanylyltransferase: BWZ20_11855.

UDP-GlcA/GalA biosynthesis, UDP-Glc => UDP-GlcA => UDP-GalA (module M00999, complete in this genome):
Step 1: UDP-glucose => UDP-glucuronate. UDP-glucose + H2O + 2 NAD+ <=> UDP-glucuronate + 2 NADH + 2 H+ (R00286, EC 1.1.1.22). Catalysed by UDPglucose 6-dehydrogenase: BWZ20_01975, BWZ20_07080.
Step 2: UDP-glucuronate <=> UDP-D-galacturonate (R01385, EC 5.1.3.6). Catalysed by UDP-glucuronate 4-epimerase: BWZ20_01970.

UDP-MurNAc biosynthesis, Fru-6P => UDP-MurNAc (module M00995, partly present):
Step 1: D-Fructose 6-phosphate => D-Glucosamine 6-phosphate. L-Glutamine + D-Fructose 6-phosphate <=> L-Glutamate + D-Glucosamine 6-phosphate (R00768, EC 2.6.1.16). Catalysed by glutamine---fructose-6-phosphate transaminase (isomerizing): BWZ20_10165.
Step 2: D-Glucosamine 6-phosphate <=> alpha-D-Glucosamine 1-phosphate. Reaction R02060. No gene is listed for this step.
Step 3: alpha-D-Glucosamine 1-phosphate => N-Acetyl-alpha-D-glucosamine 1-phosphate. Reaction R05332. No gene is listed for this step.
Step 4: N-Acetyl-alpha-D-glucosamine 1-phosphate => UDP-N-acetyl-alpha-D-glucosamine. Reaction R00416. No gene is listed for this step.
Step 5: UDP-N-acetyl-alpha-D-glucosamine => UDP-N-acetyl-3-(1-carboxyvinyl)-D-glucosamine. Phosphoenolpyruvate + UDP-N-acetyl-alpha-D-glucosamine <=> UDP-N-acetyl-3-(1-carboxyvinyl)-D-glucosamine + Orthophosphate (R00660, EC 2.5.1.7). Catalysed by UDP-N-acetylglucosamine 1-carboxyvinyltransferase: BWZ20_14475.
Step 6: UDP-N-acetyl-3-(1-carboxyvinyl)-D-glucosamine => UDP-N-acetylmuramate. UDP-N-acetylmuramate + NAD+ <=> UDP-N-acetyl-3-(1-carboxyvinyl)-D-glucosamine + NADH + H+ (R03191, EC 1.3.1.98). Catalysed by UDP-N-acetylmuramate dehydrogenase: BWZ20_05790. Alternatively: UDP-N-acetylmuramate + NADP+ <=> UDP-N-acetyl-3-(1-carboxyvinyl)-D-glucosamine + NADPH + H+ (R03192, EC 1.3.1.98). Catalysed by UDP-N-acetylmuramate dehydrogenase: BWZ20_05790.

Further reactions:
1,6-Anhydro-N-acetyl-beta-muramate => N-Acetylmuramic acid 6-phosphate. ATP + 1,6-Anhydro-N-acetyl-beta-muramate + H2O <=> ADP + N-Acetylmuramic acid 6-phosphate (R12755, EC 2.7.1.170). Catalysed by anhydro-N-acetylmuramic acid kinase: BWZ20_11750.
alpha-D-Glucose 6-phosphate <=> D-Glucose 1-phosphate. D-Glucose 1-phosphate <=> alpha-D-Glucose 6-phosphate (R00959, EC 5.4.2.2). Catalysed by phosphoglucomutase: BWZ20_14040.
UDP-glucuronate => UDP-D-xylose. UDP-glucuronate <=> UDP-D-xylose + CO2 (R01384, EC 4.1.1.35). Catalysed by UDP-glucuronate decarboxylase: BWZ20_06395, BWZ20_07075, BWZ20_04250.
UDP-glucose <=> UDP-alpha-D-galactose (R00291, EC 5.1.3.2). Catalysed by UDP-glucose 4-epimerase: BWZ20_11095.
UDP-N-acetyl-alpha-D-glucosamine <=> UDP-N-acetyl-D-galactosamine (R00418, EC 5.1.3.7). Catalysed by UDP-N-acetylglucosamine/UDP-N-acetyl-alpha-D-glucosaminouronate 4-epimerase: BWZ20_04255.
UDP-N-acetyl-alpha-D-glucosamine <=> UDP-N-acetyl-D-mannosamine (R00420, EC 5.1.3.14). Catalysed by UDP-N-acetylglucosamine 2-epimerase (non-hydrolysing): BWZ20_06270.
Chitobiose => N-Acetyl-D-glucosamine. Chitobiose + H2O <=> 2 N-Acetyl-D-glucosamine (R00022, EC 3.2.1.52). Catalysed by beta-N-acetylhexosaminidase: BWZ20_02485.
N-Acetylmuramic acid 6-phosphate <=> N-Acetyl-D-glucosamine 6-phosphate. (R)-Lactate + N-Acetyl-D-glucosamine 6-phosphate <=> N-Acetylmuramic acid 6-phosphate + H2O (R08555, EC 4.2.1.126). Catalysed by N-acetylmuramic acid 6-phosphate etherase: BWZ20_03830.
alpha-D-Glucose 6-phosphate <=> beta-D-Fructose 6-phosphate (R02740, EC 5.3.1.9). Catalysed by glucose-6-phosphate isomerase: BWZ20_10315.
alpha-D-Glucose 6-phosphate <=> D-Fructose 6-phosphate (R13199, EC 5.3.1.9). Catalysed by glucose-6-phosphate isomerase: BWZ20_10315.
D-Glucose 1-phosphate <=> ADP-glucose. ATP + D-Glucose 1-phosphate <=> Diphosphate + ADP-glucose (R00948, EC 2.7.7.27). Catalysed by glucose-1-phosphate adenylyltransferase: BWZ20_01135.

Other genes on the map:
BWZ20_04180: UDP-N-acetylglucosamine 2-epimerase (hydrolyzing) [K08068; EC 3.2.1.183]
BWZ20_04190: polyhydroxyalkanoate biosynthesis repressor PhaR [K01654; EC 2.5.1.56]
BWZ20_11090: transcriptional regulator [K13017; EC 2.6.1.98]
BWZ20_04260: UDP-N-acetyl-D-galactosamine dehydrogenase [K02474; EC 1.1.1.136, 1.1.1.-]
BWZ20_09265: UDP-N-acetylglucosamine 4,6-dehydratase (inverting) [K15894; EC 4.2.1.115]
BWZ20_09280: UDP-2,4-diacetamido-2,4, 6-trideoxy-beta-L-altropyranose hydrolase [K15897; EC 3.6.1.57]
BWZ20_09290: pseudaminic acid synthase [K15898; EC 2.5.1.97]
BWZ20_09275: pseudaminic acid cytidylyltransferase [K15899; EC 2.7.7.81]
BWZ20_06350: N-acetylneuraminate synthase [K18430; EC 2.5.1.101]
BWZ20_06335: CMP-N-acetylneuraminic acid synthetase [K18431; EC 2.7.7.82]
BWZ20_06360: aminotransferase DegT [K13010; EC 2.6.1.102]

Modules complete in this genome:
UDP-GlcA/GalA biosynthesis, UDP-Glc => UDP-GlcA => UDP-GalA (M00999)
GDP-Man biosynthesis, Fru-6P => GDP-Man (M01000)
